A KEGG organism pathway
Organism: Sugiyamaella lignohabitans (Eukaryotes > Fungi > Ascomycetes > Dipodascomycetes)
The steps and any description are KEGG's general ones. This genome's genes are matched to them by orthology.

[Reaction sequence 1 (genes listed for only part of it)]
1) Sulfate => Adenylyl sulfate. ATP + Sulfate <=> Diphosphate + Adenylyl sulfate (R00529, EC 2.7.7.4). Catalysed by sulfate adenylyltransferase: MET3 (AWJ20_2785).
2) Adenylyl sulfate => 3'-Phosphoadenylyl sulfate. Reaction R00509. No gene is listed for this step.
3) 3'-Phosphoadenylyl sulfate => Sulfite. Thioredoxin + 3'-Phosphoadenylyl sulfate <=> Thioredoxin disulfide + Sulfite + Adenosine 3',5'-bisphosphate (R02021, EC 1.8.4.8). Catalysed by phosphoadenosine phosphosulfate reductase: MET16 (AWJ20_282).
4) Sulfite => Hydrogen sulfide. Hydrogen sulfide + 3 NADP+ + 3 H2O <=> Sulfite + 3 NADPH + 3 H+ (R00858, EC 1.8.1.2). Catalysed by sulfite reductase (NADPH) flavoprotein alpha-component: MET10 (AWJ20_2017); sulfite reductase (NADPH) hemoprotein beta-component: MET5 (AWJ20_243).

[Further reactions]
- Hydrogen sulfide => L-Cysteine. O-Acetyl-L-serine + Hydrogen sulfide <=> L-Cysteine + Acetate (R00897, EC 2.5.1.47). Catalysed by cysteine synthase: AWJ20_2137, AWJ20_4728; O-acetylhomoserine/O-acetylserine sulfhydrylase: MET17 (AWJ20_3064).

The pathway described above: Sulfur cycle - Sugiyamaella lignohabitans
KEGG pathway slb01320
Class: Pathway map
